One subsystem of NT5040 (franciscozorrilla/melanie_screen_GEMs), a genome-scale metabolic model of an organism or community that the file does not name: 21 reactions and 19 genes.
The model file names no subsystems; reactions are grouped by the subsystem or pathway that their identifiers have in BiGG, VMH, KEGG or MetaCyc, so a group may be only a fragment of its pathway.

1. Adenylosuccinate synthase, EC 6.3.4.4
   L-Aspartate + GTP + IMP → N6-(1,2-Dicarboxyethyl)-AMP + GDP + 2 H+ + Phosphate  (cytosol)
   Genes: NZ_DS499516_1_103

2. Adenylsuccinate lyase, EC 4.3.2.2
   N6-(1,2-Dicarboxyethyl)-AMP ⇌ AMP + Fumarate  (cytosol)
   Genes: NZ_DS499528_1_6

3. Adenylosuccinate lyase, EC 4.3.2.2
   (S)-2-[5-Amino-1-(5-phospho-D-ribosyl)imidazole-4-carboxamido]succinate ⇌ 5-Amino-1-(5-Phospho-D-ribosyl)imidazole-4-carboxamide + Fumarate  (cytosol)
   Genes: NZ_DS499528_1_6

4. Phosphoribosylaminoimidazolecarboxamide formyltransferase, EC 2.1.2.3
   10-Formyltetrahydrofolate + 5-Amino-1-(5-Phospho-D-ribosyl)imidazole-4-carboxamide ⇌ 5-Formamido-1-(5-phospho-D-ribosyl)imidazole-4-carboxamide + 5,6,7,8-Tetrahydrofolate  (cytosol)
   Genes: NZ_DS499550_1_64

5. IMP cyclohydrolase, EC 3.5.4.10
   H2O + IMP ⇌ 5-Formamido-1-(5-phospho-D-ribosyl)imidazole-4-carboxamide  (cytosol)
   Genes: NZ_DS499550_1_64

6. Phosphoribosylglycinamide formyltransferase, EC 2.1.2.2
   10-Formyltetrahydrofolate + N1-(5-Phospho-D-ribosyl)glycinamide ⇌ N2-Formyl-N1-(5-phospho-D-ribosyl)glycinamide + H+ + 5,6,7,8-Tetrahydrofolate  (cytosol)
   Genes: NZ_DS499550_1_62

7. Phosphoribosylformylglycinamidine synthase, EC 6.3.5.3
   ATP + N2-Formyl-N1-(5-phospho-D-ribosyl)glycinamide + L-Glutamine + H2O → ADP + 2-(Formamido)-N1-(5-phospho-D-ribosyl)acetamidine + L-Glutamate + H+ + Phosphate  (cytosol)
   Genes: NZ_DS499550_1_3

8. Phosphoribosylaminoimidazole synthase, EC 6.3.3.1
   ATP + 2-(Formamido)-N1-(5-phospho-D-ribosyl)acetamidine → ADP + 5-amino-1-(5-phospho-D-ribosyl)imidazole + 2 H+ + Phosphate  (cytosol)
   Genes: NZ_DS499550_1_61

9. Aspartate carbamoyltransferase, EC 2.1.3.2
   L-Aspartate + Carbamoyl phosphate → N-Carbamoyl-L-aspartate + H+ + Phosphate  (cytosol)
   Genes: NZ_DS499545_1_64

10. Dihydroorotase, EC 3.5.2.3
   (S)-Dihydroorotate + H2O ⇌ N-Carbamoyl-L-aspartate + H+  (cytosol)
   Genes: NZ_DS499532_1_11

11. CTP synthase (glutamine), EC 6.3.4.2
   ATP + L-Glutamine + H2O + UTP → ADP + CTP + L-Glutamate + 2 H+ + Phosphate  (cytosol)
   Genes: NZ_DS499539_1_23

12. Dihydroorotic acid (menaquinone-8)
   (S)-Dihydroorotate + Menaquinone 8 → Menaquinol 8 + Orotate  (cytosol)
   Genes: NZ_DS499532_1_17 or (NZ_DS499532_1_16 and NZ_DS499532_1_17)

13. Orotate phosphoribosyltransferase, EC 2.4.2.10
   Orotidine 5'-phosphate + Diphosphate ⇌ Orotate + 5-Phospho-alpha-D-ribose 1-diphosphate  (cytosol)
   Genes: NZ_DS499516_1_55

14. Glutamine phosphoribosyldiphosphate amidotransferase, EC 2.4.2.14
   L-Glutamine + H2O + 5-Phospho-alpha-D-ribose 1-diphosphate → L-Glutamate + Diphosphate + 5-Phospho-beta-D-ribosylamine  (cytosol)
   Genes: NZ_DS499550_1_60

15. Phosphoribosylglycinamide synthase, EC 6.3.4.13
   ATP + Glycine + 5-Phospho-beta-D-ribosylamine ⇌ ADP + N1-(5-Phospho-D-ribosyl)glycinamide + H+ + Phosphate  (cytosol)
   Genes: NZ_DS499550_1_68

16. Dihydoorotic acid dehydrogenase  irreversible, EC 1.3.99.11
   (S)-Dihydroorotate + O2 → Hydrogen peroxide + Orotate  (cytosol)
   Genes: NZ_DS499532_1_16 and NZ_DS499532_1_17

17. IMP dehydrogenase, EC 1.1.1.205
   H2O + IMP + NAD+ → H+ + NADH + Xanthosine 5'-phosphate  (cytosol)
   Genes: NZ_DS499543_1_52

18. GMP synthase, EC 6.3.5.2
   ATP + L-Glutamine + H2O + Xanthosine 5'-phosphate → AMP + L-Glutamate + GMP + 2 H+ + Diphosphate  (cytosol)
   Genes: NZ_DS499551_1_70

19. Guanylate kinase  GMPdATP, EC 2.7.4.8
   DATP + GMP ⇌ DADP + GDP  (cytosol)
   Genes: NZ_DS499547_1_89

20. Orotidine-5'-phosphate decarboxylase, EC 4.1.1.23
   H+ + Orotidine 5'-phosphate → CO2 + UMP  (cytosol)
   Genes: NZ_DS499532_1_12

21. Phosphoribosylaminoimidazolesuccinocarboxamide synthase, EC 6.3.2.6
   5-amino-1-(5-phospho-D-ribosyl)imidazole-4-carboxylate + L-Aspartate + ATP → (S)-2-[5-Amino-1-(5-phospho-D-ribosyl)imidazole-4-carboxamido]succinate + ADP + H+ + Phosphate  (cytosol)
   Genes: NZ_DS499550_1_58

Genes: NZ_DS499528_1_6, NZ_DS499516_1_103, NZ_DS499550_1_64, NZ_DS499545_1_64, NZ_DS499539_1_23, NZ_DS499532_1_17, NZ_DS499532_1_16, NZ_DS499532_1_11, NZ_DS499550_1_62, NZ_DS499547_1_89, NZ_DS499550_1_60, NZ_DS499551_1_70, NZ_DS499543_1_52, NZ_DS499532_1_12, NZ_DS499516_1_55, NZ_DS499550_1_68, NZ_DS499550_1_61, NZ_DS499550_1_58, NZ_DS499550_1_3

Subsystem: Purine and Pyrimidine Biosynthesis